One subsystem of Lactobacillus salivarius strain AH4231 (Tjmoutinho/Lactobacillus), a genome-scale metabolic model of Ligilactobacillus salivarius: 7 reactions and 8 genes.
The model file names no subsystems; reactions are grouped by the subsystem or pathway that their identifiers have in BiGG, VMH, KEGG or MetaCyc, so a group may be only a fragment of its pathway.

1. dTTP:alpha-D-glucose-1-phosphate thymidylyltransferase, EC 2.7.7.24
   Glucose-1-phosphate + TTP <=> PPi + dTDPglucose  (cytosol)
   Genes: 1624__SBML_DOTGSBML_DOT__peg_._1599

2. dTDPglucose 4,6-hydro-lyase, EC 4.2.1.46
   dTDPglucose => H2O + dTDP-4-oxo-6-deoxy-D-glucose  (cytosol)
   Genes: 1624__SBML_DOTGSBML_DOT__peg_._1597

3. dTDP-4-dehydro-6-deoxy-D-glucose 3,5-epimerase, EC 5.1.3.13
   dTDP-4-oxo-6-deoxy-D-glucose <=> dTDP-4-oxo-L-rhamnose  (cytosol)
   Genes: 1624__SBML_DOTGSBML_DOT__peg_._1598

4. dTDP-6-deoxy-L-mannose:NADP+ 4-oxidoreductase, EC 1.1.1.133
   NADP + dTDP-rhamnose <=> NADPH + H+ + dTDP-4-oxo-L-rhamnose  (cytosol)
   Genes: 1624__SBML_DOTGSBML_DOT__peg_._1596 or 1624__SBML_DOTGSBML_DOT__peg_._1596

5. 1D-myo-Inositol 3-phosphate phosphohydrolase, EC 3.1.3.25
   H2O + Inositol 3-phosphate => Phosphate + L-Inositol  (cytosol)
   Genes: 1624__SBML_DOTGSBML_DOT__peg_._618

6. ATP:streptomycin 6-phosphotransferase, EC 2.7.1.72
   ATP + Streptomycin <=> ADP + Streptomycin 6-phosphate  (cytosol)
   Genes: 1624__SBML_DOTGSBML_DOT__peg_._1687 or 1624__SBML_DOTGSBML_DOT__peg_._423

7. ATP:D-glucose 6-phosphotransferase, EC 2.7.1.1, 2.7.1.2
   ATP + D-Glucose <=> ADP + H+ + D-glucose-6-phosphate  (cytosol)
   Genes: 1624__SBML_DOTGSBML_DOT__peg_._473

Subsystem: Streptomycin biosynthesis